Lipopolysaccharide biosynthesis - Klebsiella pneumoniae JM45
KEGG pathway kpj00540
Organism: Klebsiella pneumoniae JM45 (Prokaryotes > Bacteria > Enterobacteria > Klebsiella)
The steps and any description are KEGG's general ones. This genome's genes are matched to them by orthology.
Class: Metabolism > Glycan biosynthesis and metabolism

[KDO2-lipid A biosynthesis, Raetz pathway, LpxL-LpxM type (module M00060, complete in this genome)]
1) UDP-N-acetyl-alpha-D-glucosamine => UDP-3-O-(3-hydroxytetradecanoyl)-N-acetylglucosamine. (3R)-3-Hydroxytetradecanoyl-[acyl-carrier protein] + UDP-N-acetyl-alpha-D-glucosamine <=> Acyl-carrier protein + UDP-3-O-(3-hydroxytetradecanoyl)-N-acetylglucosamine (R04567, EC 2.3.1.129). Catalysed by UDP-N-acetylglucosamine acyltransferase: N559_4219.
2) UDP-3-O-(3-hydroxytetradecanoyl)-N-acetylglucosamine => UDP-3-O-(3-hydroxytetradecanoyl)-D-glucosamine. UDP-3-O-(3-hydroxytetradecanoyl)-N-acetylglucosamine + H2O <=> UDP-3-O-(3-hydroxytetradecanoyl)-D-glucosamine + Acetate (R04587, EC 3.5.1.108). Catalysed by UDP-3-O-[3-hydroxymyristoyl] N-acetylglucosamine deacetylase: N559_4329.
3) UDP-3-O-(3-hydroxytetradecanoyl)-D-glucosamine => UDP-2,3-bis(3-hydroxytetradecanoyl)glucosamine. UDP-3-O-(3-hydroxytetradecanoyl)-D-glucosamine + (3R)-3-Hydroxytetradecanoyl-[acyl-carrier protein] <=> UDP-2,3-bis(3-hydroxytetradecanoyl)glucosamine + Acyl-carrier protein (R04550, EC 2.3.1.191). Catalysed by UDP-3-O-[3-hydroxymyristoyl] glucosamine N-acyltransferase: N559_4221.
4) UDP-2,3-bis(3-hydroxytetradecanoyl)glucosamine => Lipid X. UDP-2,3-bis(3-hydroxytetradecanoyl)glucosamine + H2O <=> UMP + Lipid X (R04549, EC 3.6.1.54). Catalysed by UDP-2,3-diacylglucosamine hydrolase: N559_3919.
5) UDP-2,3-bis(3-hydroxytetradecanoyl)glucosamine + Lipid X => Lipid A disaccharide. UDP-2,3-bis(3-hydroxytetradecanoyl)glucosamine + Lipid X <=> UDP + Lipid A disaccharide (R04606, EC 2.4.1.182). Catalysed by lipid-A-disaccharide synthase: N559_4218.
6) Lipid A disaccharide => 2,3,2'3'-Tetrakis(3-hydroxytetradecanoyl)-D-glucosaminyl-1,6-beta-D-glucosamine 1,4'-bisphosphate. ATP + Lipid A disaccharide <=> ADP + 2,3,2'3'-Tetrakis(3-hydroxytetradecanoyl)-D-glucosaminyl-1,6-beta-D-glucosamine 1,4'-bisphosphate (R04657, EC 2.7.1.130). Catalysed by tetraacyldisaccharide 4'-kinase: N559_3336.
7) 2,3,2'3'-Tetrakis(3-hydroxytetradecanoyl)-D-glucosaminyl-1,6-beta-D-glucosamine 1,4'-bisphosphate => 3-Deoxy-D-manno-octulosonyl-lipid IV(A). 2,3,2'3'-Tetrakis(3-hydroxytetradecanoyl)-D-glucosaminyl-1,6-beta-D-glucosamine 1,4'-bisphosphate + CMP-3-deoxy-D-manno-octulosonate <=> 3-Deoxy-D-manno-octulosonyl-lipid IV(A) + CMP (R04658, EC 2.4.99.12). Catalysed by 3-deoxy-D-manno-octulosonic-acid transferase: N559_0175.
8) 3-Deoxy-D-manno-octulosonyl-lipid IV(A) => KDO2-lipid IVA. 3-Deoxy-D-manno-octulosonyl-lipid IV(A) + CMP-3-deoxy-D-manno-octulosonate <=> KDO2-lipid IVA + CMP (R05074, EC 2.4.99.13). Catalysed by 3-deoxy-D-manno-octulosonic-acid transferase: N559_0175.
9) KDO2-lipid IVA => Lauroyl-KDO2-lipid IV(A). Reaction R05146. No gene is listed for this step.
10) Lauroyl-KDO2-lipid IV(A) => KDO2-lipid A. Tetradecanoyl-[acp] + Lauroyl-KDO2-lipid IV(A) <=> KDO2-lipid A + Acyl-carrier protein (R05075, EC 2.3.1.243). Catalysed by lauroyl-Kdo2-lipid IVA myristoyltransferase: N559_1889.

[Further reactions]
1-Dephospho-KDO2-lipid A => 1-PEtN-KDO2-lipid A. Phosphatidylethanolamine + 1-Dephospho-KDO2-lipid A <=> Diacylglycerol + 1-PEtN-KDO2-lipid A (R12202, EC 2.7.8.43). Catalysed by lipid A ethanolaminephosphotransferase: N559_3528.
Undecaprenyl phosphate alpha-L-Ara4N + 2,3,2'3'-Tetrakis(3-hydroxytetradecanoyl)-D-glucosaminyl-1,6-beta-D-glucosamine 1,4'-bisphosphate => Lipid IIA. Undecaprenyl phosphate alpha-L-Ara4N + 2,3,2'3'-Tetrakis(3-hydroxytetradecanoyl)-D-glucosaminyl-1,6-beta-D-glucosamine 1,4'-bisphosphate <=> Lipid IIA + di-trans,poly-cis-Undecaprenyl phosphate (R09773, EC 2.4.2.43). Catalysed by 4-amino-4-deoxy-L-arabinose transferase: N559_0311.
Lipid IIA => Lipid IIB. Palmitoylphosphatidylcholine + Lipid IIA <=> 2-Acyl-sn-glycero-3-phosphocholine + Lipid IIB (R12206, EC 2.3.1.251). Catalysed by lipid IVA palmitoyltransferase: N559_3668.
2,3,2'3'-Tetrakis(3-hydroxytetradecanoyl)-D-glucosaminyl-1,6-beta-D-glucosamine 1,4'-bisphosphate => Lipid IVB. Palmitoylphosphatidylcholine + 2,3,2'3'-Tetrakis(3-hydroxytetradecanoyl)-D-glucosaminyl-1,6-beta-D-glucosamine 1,4'-bisphosphate <=> 2-Acyl-sn-glycero-3-phosphocholine + Lipid IVB (R12187, EC 2.3.1.251). Catalysed by lipid IVA palmitoyltransferase: N559_3668.
Undecaprenyl phosphate alpha-L-Ara4N + Lipid IVB => Lipid IIB. Undecaprenyl phosphate alpha-L-Ara4N + Lipid IVB <=> Lipid IIB + di-trans,poly-cis-Undecaprenyl phosphate (R12207, EC 2.4.2.43). Catalysed by 4-amino-4-deoxy-L-arabinose transferase: N559_0311.
Deacyl-lipid IVA => Deacyl-lipid IVB. Palmitoylphosphatidylcholine + Deacyl-lipid IVA <=> 2-Acyl-sn-glycero-3-phosphocholine + Deacyl-lipid IVB (R12200, EC 2.3.1.251). Catalysed by lipid IVA palmitoyltransferase: N559_3668.
KDO2-lipid IVA => (9Z)-Hexadec-9-enoyl-KDO2-lipid IV(A). Hexadecenoyl-[acyl-carrier protein] + KDO2-lipid IVA <=> (9Z)-Hexadec-9-enoyl-KDO2-lipid IV(A) + Acyl-carrier protein (R10906, EC 2.3.1.242). Catalysed by KDO2-lipid IV(A) palmitoleoyltransferase: N559_3127.
(9Z)-Hexadec-9-enoyl-KDO2-lipid IV(A) => Palmitoleoyl-myristoyl-KDO2-lipid A. Tetradecanoyl-[acp] + (9Z)-Hexadec-9-enoyl-KDO2-lipid IV(A) <=> Palmitoleoyl-myristoyl-KDO2-lipid A + Acyl-carrier protein (R12197, EC 2.3.1.243). Catalysed by lauroyl-Kdo2-lipid IVA myristoyltransferase: N559_1889.
Undecaprenyl phosphate alpha-L-Ara4N + KDO2-lipid A => alpha-Kdo-(2->4)-alpha-Kdo-(2->6)-[4-P-L-Ara4N]-lipid A. KDO2-lipid A + Undecaprenyl phosphate alpha-L-Ara4N <=> alpha-Kdo-(2->4)-alpha-Kdo-(2->6)-[4-P-L-Ara4N]-lipid A + di-trans,poly-cis-Undecaprenyl phosphate (R09781, EC 2.4.2.43). Catalysed by 4-amino-4-deoxy-L-arabinose transferase: N559_0311.
KDO2-lipid A => KDO2-lipid A 1-diphosphate. di-trans,poly-cis-Undecaprenyl diphosphate + KDO2-lipid A <=> di-trans,poly-cis-Undecaprenyl phosphate + KDO2-lipid A 1-diphosphate (R11186, EC 2.7.4.29). Catalysed by Kdo2-lipid A phosphotransferase: N559_1646.
KDO2-lipid A => PEtN-KDO2-lipid A. Phosphatidylethanolamine + KDO2-lipid A <=> 1,2-Diacyl-sn-glycerol + PEtN-KDO2-lipid A (R11204, EC 2.7.8.42). Catalysed by KDO II ethanolaminephosphotransferase: N559_0247.
KDO2-lipid A => KDO2-lipid A 1-(2-aminoethyl diphosphate). Phosphatidylethanolamine + KDO2-lipid A <=> Diacylglycerol + KDO2-lipid A 1-(2-aminoethyl diphosphate) (R11555, EC 2.7.8.43). Catalysed by lipid A ethanolaminephosphotransferase: N559_3528.
KDO2-lipid A 1-(2-aminoethyl diphosphate) => KDO2-lipid A 1,4'-bis(2-aminoethyl diphosphate). Phosphatidylethanolamine + KDO2-lipid A 1-(2-aminoethyl diphosphate) <=> Diacylglycerol + KDO2-lipid A 1,4'-bis(2-aminoethyl diphosphate) (R11557, EC 2.7.8.43). Catalysed by lipid A ethanolaminephosphotransferase: N559_3528.
KDO2-lipid A => (S)-2-Hydroxymyristate-modified lipid A. KDO2-lipid A + 2-Oxoglutarate + Oxygen <=> (S)-2-Hydroxymyristate-modified lipid A + Succinate + CO2 (R12210, EC 1.14.11.-). Catalysed by beta-hydroxylase: N559_1238.
KDO2-lipid A => C16-KDO2-lipid A. Palmitoylphosphatidylcholine + KDO2-lipid A <=> 2-Acyl-sn-glycero-3-phosphocholine + C16-KDO2-lipid A (R12211, EC 2.3.1.251). Catalysed by lipid IVA palmitoyltransferase: N559_3668.
3-Deoxy-D-manno-octulosonyl-lipid IV(A) + CMP-3-deoxy-D-manno-octulosonate <=> Di[3-deoxy-D-manno-octulosonyl]-lipid IV(A) + CMP (R06285, EC 2.4.99.13). Catalysed by 3-deoxy-D-manno-octulosonic-acid transferase: N559_0175.

[Other genes on the map]
N559_3220: lipid
N559_3852: lipid
N559_0184: ADP-heptose:LPS heptosyl transferase I [K02841; EC 2.4.99.23]
N559_0185: ADP-heptose:LPS heptosyltransferase II [K02843; EC 2.4.99.24]
N559_0179: heptosyl III transferase [K02849; EC 2.4.99.25]
N559_0176: putative glycosyl transferase [K19354; EC 2.4.1.-]
N559_0178: glucuronic acid transferase [K02844; EC 2.4.1.-]

[Modules complete in this genome]
KDO2-lipid A biosynthesis, Raetz pathway, LpxL-LpxM type (M00060)
